Methane metabolism in Rickettsia japonica (strain ATCC VR-1363 / YH)
Subsystem of Path2Models BMID000000141830, a genome-scale metabolic model of Rickettsia japonica (strain ATCC VR-1363 / YH). It holds 11 reactions and 9 genes.
The model assigns no subsystems; reactions are grouped by the KEGG pathway of their KEGG reaction, so a group may be only a fragment of its pathway. Arrows are two-way because the pipeline did not curate directions.

reaction | equation | compartment | EC | gene rule | PMID
(S)-malate:NAD+ oxidoreductase | H(+) + NADH(2-) + oxaloacetate ⇌ NAD(+) + (S)-malate | intracellular | 1.1.1.299, 1.1.1.37, 1.1.1.38 | mdh | -
acetyl-CoA:phosphate acetyltransferase | CoA + acetyl phosphate(2-) ⇌ acetyl-CoA(4-) + phosphate | intracellular | 2.3.1.8 | RJP_RS00810 | -
pyruvate:ferredoxin 2-oxidoreductase (CoA-acetylating) | H(+) + CO(2) + reduced ferredoxin + acetyl-CoA(4-) ⇌ CoA + oxidized ferredoxin + pyruvate | intracellular | 1.2.7.-, 1.2.7.1 | pdhA or RJP_RS01865 or RJP_RS03630 or lpdA or lpdA | -
ATP:pyruvate,water phosphotransferase | H2O + pyruvate + ATP ⇌ 2 H(+) + AMP + phosphoenolpyruvate + phosphate | intracellular | 2.7.9.2 | MetaCyc_GJUC_517_MONOMER | -
2-phospho-D-glycerate hydro-lyase (phosphoenolpyruvate-forming) | H2O + phosphoenolpyruvate ⇌ 2-phospho-D-glycerate | intracellular | 4.2.1.11 | - | -
2-Phospho-D-glycerate 2,3-phosphomutase | 3-phospho-D-glycerate ⇌ 2-phospho-D-glycerate | intracellular | 5.4.2.1, 5.4.2.4 | - | -
D-Fructose-1,6-bisphosphate 1-phosphohydrolase | H2O + D-fructofuranose 1,6-bisphosphate(4-) ⇌ beta-D-fructofuranose 6-phosphate(2-) + phosphate | intracellular | 3.1.3.11 | - | -
D-fructose-1,6-bisphosphate D-glyceraldehyde-3-phosphate-lyase (glycerone-phosphate-forming) | D-fructofuranose 1,6-bisphosphate(4-) ⇌ D-glyceraldehyde 3-phosphate + glycerone phosphate | intracellular | 4.1.2.13 | - | -
5,10-Methylenetetrahydrofolate:glycine hydroxymethyltransferase | (6R)-5,10-methylenetetrahydrofolate + H2O + glycine ⇌ L-serine + (6S)-5,6,7,8-tetrahydrofolate | intracellular | 2.1.2.1 | glyA or MetaCyc_GJUC_845_MONOMER | -
5,10-methylenetetrahydromethanopterin:glycine hydroxymethyltransferase | H2O + glycine + 5,10-methylenetetrahydromethanopterin(3-) ⇌ L-serine + 5,6,7,8-tetrahydromethanopterin(3-) | intracellular | 2.1.2.-, 2.1.2.1 | glyA | -
L-Serine:glyoxylate aminotransferase | L-serine + glyoxylate ⇌ glycine + 3-hydroxypyruvate | intracellular | 2.6.1.45 | glyA | -

Genes: mdh, glyA, MetaCyc_GJUC_845_MONOMER, RJP_RS00810, pdhA, RJP_RS01865, RJP_RS03630, lpdA, MetaCyc_GJUC_517_MONOMER